2702.458 (emmamglass/bacterialvaginosis_interactions): Propanoate metabolism
Organism: Gardnerella vaginalis
5 reactions and 6 genes.
The model file names no subsystems; reactions are grouped by the subsystem or pathway that their identifiers have in BiGG, VMH, KEGG or MetaCyc, so a group may be only a fragment of its pathway.
Gene identifiers with a prefix, such as gvg:HMPREF0421_20527, appear to be sequence matches in KEGG and can belong to other species.

reaction | equation | compartment | EC | gene rule | PMID
2-Hydroxybutyrate:NAD+ oxidoreductase | 2-Hydroxybutyrate + NAD <=> 2-Oxobutyrate + NADH + H+ | cytosol | 1.1.1.27 | gvg:HMPREF0421_20527 or gva:HMPREF0424_0663 | -
2-Oxobutanoate formate lyase | CoA + 2-Oxobutyrate <=> Formate + Propionyl-CoA | cytosol | 2.3.1.-, 2.3.1.54 | gvg:HMPREF0421_20633 | -
PTAALT-RXN | Propionyl-CoA + Phosphate <=> Propionyl phosphate + CoA | cytosol | 2.3.1.-, 2.3.1.222, 2.3.1.8 | gvh:HMPREF9231_0975 | -
ATP:propanoate phosphotransferase | Propionate + ATP <=> ADP + Propionyl phosphate | cytosol | 2.7.2.1, 2.7.2.15 | gvh:HMPREF9231_0976 | -
Propane-1,2-diol:NAD+ oxidoreductase | 1,2-Propanediol + NAD <=> NADH + H+ + L-Lactaldehyde | cytosol | 1.1.1.77 | gvh:HMPREF9231_0868 | -